Carnitine O-palmitoyltransferase 1, liver isoform (gene CPT1A, UniProt P50416, HMDBP00309, locus 11q13.2); also called CPT I, CPT1-L, CPTI-L, Carnitine O-palmitoyltransferase I, liver isoform, Carnitine palmitoyltransferase 1A (part 12 of 26)

Organism: Homo sapiens

Associated metabolites
TG(16:1(9Z)/22:2(13Z,16Z)/20:1(11Z)); TG(16:1(9Z)/22:2(13Z,16Z)/20:3(5Z,8Z,11Z)); TG(16:1(9Z)/22:2(13Z,16Z)/22:1(13Z)); TG(16:1(9Z)/22:2(13Z,16Z)/24:1(15Z)); TG(16:1(9Z)/22:2(13Z,16Z)/18:2(9Z,12Z)); TG(16:1(9Z)/22:2(13Z,16Z)/18:3(6Z,9Z,12Z)); TG(16:1(9Z)/22:2(13Z,16Z)/20:2n6); TG(16:1(9Z)/22:2(13Z,16Z)/20:3n6); TG(16:1(9Z)/22:2(13Z,16Z)/20:4(5Z,8Z,11Z,14Z)); TG(16:1(9Z)/22:2(13Z,16Z)/22:2(13Z,16Z)); TG(16:1(9Z)/22:2(13Z,16Z)/22:4(7Z,10Z,13Z,16Z)); TG(16:1(9Z)/22:2(13Z,16Z)/22:5(4Z,7Z,10Z,13Z,16Z)); TG(16:1(9Z)/22:2(13Z,16Z)/18:3(9Z,12Z,15Z)); TG(16:1(9Z)/22:2(13Z,16Z)/18:4(6Z,9Z,12Z,15Z)); TG(16:1(9Z)/22:2(13Z,16Z)/20:4(8Z,11Z,14Z,17Z)); TG(16:1(9Z)/22:2(13Z,16Z)/20:5(5Z,8Z,11Z,14Z,17Z)); TG(16:1(9Z)/22:2(13Z,16Z)/22:5(7Z,10Z,13Z,16Z,19Z)); TG(16:1(9Z)/22:2(13Z,16Z)/22:6(4Z,7Z,10Z,13Z,16Z,19Z)); TG(16:1(9Z)/22:2(13Z,16Z)/O-18:0); TG(16:1(9Z)/22:4(7Z,10Z,13Z,16Z)/16:1(9Z)); TG(16:1(9Z)/22:4(7Z,10Z,13Z,16Z)/18:1(11Z)); TG(16:1(9Z)/22:4(7Z,10Z,13Z,16Z)/18:1(9Z)); TG(16:1(9Z)/22:4(7Z,10Z,13Z,16Z)/20:1(11Z)); TG(16:1(9Z)/22:4(7Z,10Z,13Z,16Z)/20:3(5Z,8Z,11Z)); TG(16:1(9Z)/22:4(7Z,10Z,13Z,16Z)/22:1(13Z)); TG(16:1(9Z)/22:4(7Z,10Z,13Z,16Z)/24:1(15Z)); TG(16:1(9Z)/22:4(7Z,10Z,13Z,16Z)/18:2(9Z,12Z)); TG(16:1(9Z)/22:4(7Z,10Z,13Z,16Z)/18:3(6Z,9Z,12Z)); TG(16:1(9Z)/22:4(7Z,10Z,13Z,16Z)/20:2n6); TG(16:1(9Z)/22:4(7Z,10Z,13Z,16Z)/20:3n6); TG(16:1(9Z)/22:4(7Z,10Z,13Z,16Z)/20:4(5Z,8Z,11Z,14Z)); TG(16:1(9Z)/22:4(7Z,10Z,13Z,16Z)/22:2(13Z,16Z)); TG(16:1(9Z)/22:4(7Z,10Z,13Z,16Z)/22:4(7Z,10Z,13Z,16Z)); TG(16:1(9Z)/22:4(7Z,10Z,13Z,16Z)/22:5(4Z,7Z,10Z,13Z,16Z)); TG(16:1(9Z)/22:4(7Z,10Z,13Z,16Z)/18:3(9Z,12Z,15Z)); TG(16:1(9Z)/22:4(7Z,10Z,13Z,16Z)/18:4(6Z,9Z,12Z,15Z)); TG(16:1(9Z)/22:4(7Z,10Z,13Z,16Z)/20:4(8Z,11Z,14Z,17Z)); TG(16:1(9Z)/22:4(7Z,10Z,13Z,16Z)/20:5(5Z,8Z,11Z,14Z,17Z)); TG(16:1(9Z)/22:4(7Z,10Z,13Z,16Z)/22:5(7Z,10Z,13Z,16Z,19Z)); TG(16:1(9Z)/22:4(7Z,10Z,13Z,16Z)/22:6(4Z,7Z,10Z,13Z,16Z,19Z)); TG(16:1(9Z)/22:4(7Z,10Z,13Z,16Z)/O-18:0); TG(16:1(9Z)/22:5(4Z,7Z,10Z,13Z,16Z)/16:1(9Z)); TG(16:1(9Z)/22:5(4Z,7Z,10Z,13Z,16Z)/18:1(11Z)); TG(16:1(9Z)/22:5(4Z,7Z,10Z,13Z,16Z)/18:1(9Z)); TG(16:1(9Z)/22:5(4Z,7Z,10Z,13Z,16Z)/20:1(11Z)); TG(16:1(9Z)/22:5(4Z,7Z,10Z,13Z,16Z)/20:3(5Z,8Z,11Z)); TG(16:1(9Z)/22:5(4Z,7Z,10Z,13Z,16Z)/22:1(13Z)); TG(16:1(9Z)/22:5(4Z,7Z,10Z,13Z,16Z)/24:1(15Z)); TG(16:1(9Z)/22:5(4Z,7Z,10Z,13Z,16Z)/18:2(9Z,12Z)); TG(16:1(9Z)/22:5(4Z,7Z,10Z,13Z,16Z)/18:3(6Z,9Z,12Z)); TG(16:1(9Z)/22:5(4Z,7Z,10Z,13Z,16Z)/20:2n6); TG(16:1(9Z)/22:5(4Z,7Z,10Z,13Z,16Z)/20:3n6); TG(16:1(9Z)/22:5(4Z,7Z,10Z,13Z,16Z)/20:4(5Z,8Z,11Z,14Z)); TG(16:1(9Z)/22:5(4Z,7Z,10Z,13Z,16Z)/22:2(13Z,16Z)); TG(16:1(9Z)/22:5(4Z,7Z,10Z,13Z,16Z)/22:4(7Z,10Z,13Z,16Z)); TG(16:1(9Z)/22:5(4Z,7Z,10Z,13Z,16Z)/22:5(4Z,7Z,10Z,13Z,16Z)); TG(16:1(9Z)/22:5(4Z,7Z,10Z,13Z,16Z)/18:3(9Z,12Z,15Z)); TG(16:1(9Z)/22:5(4Z,7Z,10Z,13Z,16Z)/18:4(6Z,9Z,12Z,15Z)); TG(16:1(9Z)/22:5(4Z,7Z,10Z,13Z,16Z)/20:4(8Z,11Z,14Z,17Z)); TG(16:1(9Z)/22:5(4Z,7Z,10Z,13Z,16Z)/20:5(5Z,8Z,11Z,14Z,17Z)); TG(16:1(9Z)/22:5(4Z,7Z,10Z,13Z,16Z)/22:5(7Z,10Z,13Z,16Z,19Z)); TG(16:1(9Z)/22:5(4Z,7Z,10Z,13Z,16Z)/22:6(4Z,7Z,10Z,13Z,16Z,19Z)); TG(16:1(9Z)/22:5(4Z,7Z,10Z,13Z,16Z)/O-18:0); TG(16:1(9Z)/18:3(9Z,12Z,15Z)/16:1(9Z)); TG(16:1(9Z)/18:3(9Z,12Z,15Z)/18:1(11Z)); TG(16:1(9Z)/18:3(9Z,12Z,15Z)/18:1(9Z)); TG(16:1(9Z)/18:3(9Z,12Z,15Z)/20:1(11Z)); TG(16:1(9Z)/18:3(9Z,12Z,15Z)/20:3(5Z,8Z,11Z)); TG(16:1(9Z)/18:3(9Z,12Z,15Z)/22:1(13Z)); TG(16:1(9Z)/18:3(9Z,12Z,15Z)/24:1(15Z)); TG(16:1(9Z)/18:3(9Z,12Z,15Z)/18:2(9Z,12Z)); TG(16:1(9Z)/18:3(9Z,12Z,15Z)/18:3(6Z,9Z,12Z)); TG(16:1(9Z)/18:3(9Z,12Z,15Z)/20:2n6); TG(16:1(9Z)/18:3(9Z,12Z,15Z)/20:3n6); TG(16:1(9Z)/18:3(9Z,12Z,15Z)/20:4(5Z,8Z,11Z,14Z)); TG(16:1(9Z)/18:3(9Z,12Z,15Z)/22:2(13Z,16Z)); TG(16:1(9Z)/18:3(9Z,12Z,15Z)/22:4(7Z,10Z,13Z,16Z)); TG(16:1(9Z)/18:3(9Z,12Z,15Z)/22:5(4Z,7Z,10Z,13Z,16Z)); TG(16:1(9Z)/18:3(9Z,12Z,15Z)/18:3(9Z,12Z,15Z)); TG(16:1(9Z)/18:3(9Z,12Z,15Z)/18:4(6Z,9Z,12Z,15Z)); TG(16:1(9Z)/18:3(9Z,12Z,15Z)/20:4(8Z,11Z,14Z,17Z)); TG(16:1(9Z)/18:3(9Z,12Z,15Z)/20:5(5Z,8Z,11Z,14Z,17Z)); TG(16:1(9Z)/18:3(9Z,12Z,15Z)/22:5(7Z,10Z,13Z,16Z,19Z)); TG(16:1(9Z)/18:3(9Z,12Z,15Z)/22:6(4Z,7Z,10Z,13Z,16Z,19Z)); TG(16:1(9Z)/18:3(9Z,12Z,15Z)/O-18:0); TG(16:1(9Z)/18:4(6Z,9Z,12Z,15Z)/16:1(9Z)); TG(16:1(9Z)/18:4(6Z,9Z,12Z,15Z)/18:1(11Z)); TG(16:1(9Z)/18:4(6Z,9Z,12Z,15Z)/18:1(9Z)); TG(16:1(9Z)/18:4(6Z,9Z,12Z,15Z)/20:1(11Z)); TG(16:1(9Z)/18:4(6Z,9Z,12Z,15Z)/20:3(5Z,8Z,11Z)); TG(16:1(9Z)/18:4(6Z,9Z,12Z,15Z)/22:1(13Z)); TG(16:1(9Z)/18:4(6Z,9Z,12Z,15Z)/24:1(15Z)); TG(16:1(9Z)/18:4(6Z,9Z,12Z,15Z)/18:2(9Z,12Z)); TG(16:1(9Z)/18:4(6Z,9Z,12Z,15Z)/18:3(6Z,9Z,12Z)); TG(16:1(9Z)/18:4(6Z,9Z,12Z,15Z)/20:2n6); TG(16:1(9Z)/18:4(6Z,9Z,12Z,15Z)/20:3n6); TG(16:1(9Z)/18:4(6Z,9Z,12Z,15Z)/20:4(5Z,8Z,11Z,14Z)); TG(16:1(9Z)/18:4(6Z,9Z,12Z,15Z)/22:2(13Z,16Z)); TG(16:1(9Z)/18:4(6Z,9Z,12Z,15Z)/22:4(7Z,10Z,13Z,16Z)); TG(16:1(9Z)/18:4(6Z,9Z,12Z,15Z)/22:5(4Z,7Z,10Z,13Z,16Z)); TG(16:1(9Z)/18:4(6Z,9Z,12Z,15Z)/18:3(9Z,12Z,15Z)); TG(16:1(9Z)/18:4(6Z,9Z,12Z,15Z)/18:4(6Z,9Z,12Z,15Z)); TG(16:1(9Z)/18:4(6Z,9Z,12Z,15Z)/20:4(8Z,11Z,14Z,17Z)); TG(16:1(9Z)/18:4(6Z,9Z,12Z,15Z)/20:5(5Z,8Z,11Z,14Z,17Z)); TG(16:1(9Z)/18:4(6Z,9Z,12Z,15Z)/22:5(7Z,10Z,13Z,16Z,19Z)); TG(16:1(9Z)/18:4(6Z,9Z,12Z,15Z)/22:6(4Z,7Z,10Z,13Z,16Z,19Z)); TG(16:1(9Z)/18:4(6Z,9Z,12Z,15Z)/O-18:0); TG(16:1(9Z)/20:4(8Z,11Z,14Z,17Z)/16:1(9Z)); TG(16:1(9Z)/20:4(8Z,11Z,14Z,17Z)/18:1(11Z)); TG(16:1(9Z)/20:4(8Z,11Z,14Z,17Z)/18:1(9Z)); TG(16:1(9Z)/20:4(8Z,11Z,14Z,17Z)/20:1(11Z)); TG(16:1(9Z)/20:4(8Z,11Z,14Z,17Z)/20:3(5Z,8Z,11Z)); TG(16:1(9Z)/20:4(8Z,11Z,14Z,17Z)/22:1(13Z)); TG(16:1(9Z)/20:4(8Z,11Z,14Z,17Z)/24:1(15Z)); TG(16:1(9Z)/20:4(8Z,11Z,14Z,17Z)/18:2(9Z,12Z)); TG(16:1(9Z)/20:4(8Z,11Z,14Z,17Z)/18:3(6Z,9Z,12Z)); TG(16:1(9Z)/20:4(8Z,11Z,14Z,17Z)/20:2n6); TG(16:1(9Z)/20:4(8Z,11Z,14Z,17Z)/20:3n6); TG(16:1(9Z)/20:4(8Z,11Z,14Z,17Z)/20:4(5Z,8Z,11Z,14Z)); TG(16:1(9Z)/20:4(8Z,11Z,14Z,17Z)/22:2(13Z,16Z)); TG(16:1(9Z)/20:4(8Z,11Z,14Z,17Z)/22:4(7Z,10Z,13Z,16Z)); TG(16:1(9Z)/20:4(8Z,11Z,14Z,17Z)/22:5(4Z,7Z,10Z,13Z,16Z)); TG(16:1(9Z)/20:4(8Z,11Z,14Z,17Z)/18:3(9Z,12Z,15Z)); TG(16:1(9Z)/20:4(8Z,11Z,14Z,17Z)/18:4(6Z,9Z,12Z,15Z)); TG(16:1(9Z)/20:4(8Z,11Z,14Z,17Z)/20:4(8Z,11Z,14Z,17Z)); TG(16:1(9Z)/20:4(8Z,11Z,14Z,17Z)/20:5(5Z,8Z,11Z,14Z,17Z)); TG(16:1(9Z)/20:4(8Z,11Z,14Z,17Z)/22:5(7Z,10Z,13Z,16Z,19Z)); TG(16:1(9Z)/20:4(8Z,11Z,14Z,17Z)/22:6(4Z,7Z,10Z,13Z,16Z,19Z)); TG(16:1(9Z)/20:4(8Z,11Z,14Z,17Z)/O-18:0); TG(16:1(9Z)/20:5(5Z,8Z,11Z,14Z,17Z)/16:1(9Z)); TG(16:1(9Z)/20:5(5Z,8Z,11Z,14Z,17Z)/18:1(11Z)); TG(16:1(9Z)/20:5(5Z,8Z,11Z,14Z,17Z)/18:1(9Z)); TG(16:1(9Z)/20:5(5Z,8Z,11Z,14Z,17Z)/20:1(11Z)); TG(16:1(9Z)/20:5(5Z,8Z,11Z,14Z,17Z)/20:3(5Z,8Z,11Z)); TG(16:1(9Z)/20:5(5Z,8Z,11Z,14Z,17Z)/22:1(13Z)); TG(16:1(9Z)/20:5(5Z,8Z,11Z,14Z,17Z)/24:1(15Z)); TG(16:1(9Z)/20:5(5Z,8Z,11Z,14Z,17Z)/18:2(9Z,12Z)); TG(16:1(9Z)/20:5(5Z,8Z,11Z,14Z,17Z)/18:3(6Z,9Z,12Z)); TG(16:1(9Z)/20:5(5Z,8Z,11Z,14Z,17Z)/20:2n6); TG(16:1(9Z)/20:5(5Z,8Z,11Z,14Z,17Z)/20:3n6); TG(16:1(9Z)/20:5(5Z,8Z,11Z,14Z,17Z)/20:4(5Z,8Z,11Z,14Z)); TG(16:1(9Z)/20:5(5Z,8Z,11Z,14Z,17Z)/22:2(13Z,16Z)); TG(16:1(9Z)/20:5(5Z,8Z,11Z,14Z,17Z)/22:4(7Z,10Z,13Z,16Z)); TG(16:1(9Z)/20:5(5Z,8Z,11Z,14Z,17Z)/22:5(4Z,7Z,10Z,13Z,16Z)); TG(16:1(9Z)/20:5(5Z,8Z,11Z,14Z,17Z)/18:3(9Z,12Z,15Z)); TG(16:1(9Z)/20:5(5Z,8Z,11Z,14Z,17Z)/18:4(6Z,9Z,12Z,15Z)); TG(16:1(9Z)/20:5(5Z,8Z,11Z,14Z,17Z)/20:4(8Z,11Z,14Z,17Z)); TG(16:1(9Z)/20:5(5Z,8Z,11Z,14Z,17Z)/20:5(5Z,8Z,11Z,14Z,17Z)); TG(16:1(9Z)/20:5(5Z,8Z,11Z,14Z,17Z)/22:5(7Z,10Z,13Z,16Z,19Z)); TG(16:1(9Z)/20:5(5Z,8Z,11Z,14Z,17Z)/22:6(4Z,7Z,10Z,13Z,16Z,19Z)); TG(16:1(9Z)/20:5(5Z,8Z,11Z,14Z,17Z)/O-18:0); TG(16:1(9Z)/22:5(7Z,10Z,13Z,16Z,19Z)/16:1(9Z)); TG(16:1(9Z)/22:5(7Z,10Z,13Z,16Z,19Z)/18:1(11Z)); TG(16:1(9Z)/22:5(7Z,10Z,13Z,16Z,19Z)/18:1(9Z)); TG(16:1(9Z)/22:5(7Z,10Z,13Z,16Z,19Z)/20:1(11Z)); TG(16:1(9Z)/22:5(7Z,10Z,13Z,16Z,19Z)/20:3(5Z,8Z,11Z)); TG(16:1(9Z)/22:5(7Z,10Z,13Z,16Z,19Z)/22:1(13Z)); TG(16:1(9Z)/22:5(7Z,10Z,13Z,16Z,19Z)/24:1(15Z)); TG(16:1(9Z)/22:5(7Z,10Z,13Z,16Z,19Z)/18:2(9Z,12Z)); TG(16:1(9Z)/22:5(7Z,10Z,13Z,16Z,19Z)/18:3(6Z,9Z,12Z)); TG(16:1(9Z)/22:5(7Z,10Z,13Z,16Z,19Z)/20:2n6); TG(16:1(9Z)/22:5(7Z,10Z,13Z,16Z,19Z)/20:3n6); TG(16:1(9Z)/22:5(7Z,10Z,13Z,16Z,19Z)/20:4(5Z,8Z,11Z,14Z)); TG(16:1(9Z)/22:5(7Z,10Z,13Z,16Z,19Z)/22:2(13Z,16Z)); TG(16:1(9Z)/22:5(7Z,10Z,13Z,16Z,19Z)/22:4(7Z,10Z,13Z,16Z)); TG(16:1(9Z)/22:5(7Z,10Z,13Z,16Z,19Z)/22:5(4Z,7Z,10Z,13Z,16Z)); TG(16:1(9Z)/22:5(7Z,10Z,13Z,16Z,19Z)/18:3(9Z,12Z,15Z)); TG(16:1(9Z)/22:5(7Z,10Z,13Z,16Z,19Z)/18:4(6Z,9Z,12Z,15Z)); TG(16:1(9Z)/22:5(7Z,10Z,13Z,16Z,19Z)/20:4(8Z,11Z,14Z,17Z)); TG(16:1(9Z)/22:5(7Z,10Z,13Z,16Z,19Z)/20:5(5Z,8Z,11Z,14Z,17Z)); TG(16:1(9Z)/22:5(7Z,10Z,13Z,16Z,19Z)/22:5(7Z,10Z,13Z,16Z,19Z)); TG(16:1(9Z)/22:5(7Z,10Z,13Z,16Z,19Z)/22:6(4Z,7Z,10Z,13Z,16Z,19Z)); TG(16:1(9Z)/22:5(7Z,10Z,13Z,16Z,19Z)/O-18:0); TG(16:1(9Z)/22:6(4Z,7Z,10Z,13Z,16Z,19Z)/16:1(9Z)); TG(16:1(9Z)/22:6(4Z,7Z,10Z,13Z,16Z,19Z)/18:1(11Z)); TG(16:1(9Z)/22:6(4Z,7Z,10Z,13Z,16Z,19Z)/18:1(9Z)); TG(16:1(9Z)/22:6(4Z,7Z,10Z,13Z,16Z,19Z)/20:1(11Z)); TG(16:1(9Z)/22:6(4Z,7Z,10Z,13Z,16Z,19Z)/20:3(5Z,8Z,11Z)); TG(16:1(9Z)/22:6(4Z,7Z,10Z,13Z,16Z,19Z)/22:1(13Z)); TG(16:1(9Z)/22:6(4Z,7Z,10Z,13Z,16Z,19Z)/24:1(15Z)); TG(16:1(9Z)/22:6(4Z,7Z,10Z,13Z,16Z,19Z)/18:2(9Z,12Z)); TG(16:1(9Z)/22:6(4Z,7Z,10Z,13Z,16Z,19Z)/18:3(6Z,9Z,12Z)); TG(16:1(9Z)/22:6(4Z,7Z,10Z,13Z,16Z,19Z)/20:2n6); TG(16:1(9Z)/22:6(4Z,7Z,10Z,13Z,16Z,19Z)/20:3n6); TG(16:1(9Z)/22:6(4Z,7Z,10Z,13Z,16Z,19Z)/20:4(5Z,8Z,11Z,14Z)); TG(16:1(9Z)/22:6(4Z,7Z,10Z,13Z,16Z,19Z)/22:2(13Z,16Z)); TG(16:1(9Z)/22:6(4Z,7Z,10Z,13Z,16Z,19Z)/22:4(7Z,10Z,13Z,16Z)); TG(16:1(9Z)/22:6(4Z,7Z,10Z,13Z,16Z,19Z)/22:5(4Z,7Z,10Z,13Z,16Z)); TG(16:1(9Z)/22:6(4Z,7Z,10Z,13Z,16Z,19Z)/18:3(9Z,12Z,15Z)); TG(16:1(9Z)/22:6(4Z,7Z,10Z,13Z,16Z,19Z)/18:4(6Z,9Z,12Z,15Z)); TG(16:1(9Z)/22:6(4Z,7Z,10Z,13Z,16Z,19Z)/20:4(8Z,11Z,14Z,17Z)); TG(16:1(9Z)/22:6(4Z,7Z,10Z,13Z,16Z,19Z)/20:5(5Z,8Z,11Z,14Z,17Z)); TG(16:1(9Z)/22:6(4Z,7Z,10Z,13Z,16Z,19Z)/22:5(7Z,10Z,13Z,16Z,19Z)); TG(16:1(9Z)/22:6(4Z,7Z,10Z,13Z,16Z,19Z)/22:6(4Z,7Z,10Z,13Z,16Z,19Z)); TG(16:1(9Z)/22:6(4Z,7Z,10Z,13Z,16Z,19Z)/O-18:0); TG(16:1(9Z)/O-18:0/16:1(9Z)); TG(16:1(9Z)/O-18:0/18:1(11Z)); TG(16:1(9Z)/O-18:0/18:1(9Z)); TG(16:1(9Z)/O-18:0/20:1(11Z)); TG(16:1(9Z)/O-18:0/20:3(5Z,8Z,11Z)); TG(16:1(9Z)/O-18:0/22:1(13Z)); TG(16:1(9Z)/O-18:0/24:1(15Z)); TG(16:1(9Z)/O-18:0/18:2(9Z,12Z)); TG(16:1(9Z)/O-18:0/18:3(6Z,9Z,12Z)); TG(16:1(9Z)/O-18:0/20:2n6); TG(16:1(9Z)/O-18:0/20:3n6); TG(16:1(9Z)/O-18:0/20:4(5Z,8Z,11Z,14Z)); TG(16:1(9Z)/O-18:0/22:2(13Z,16Z)); TG(16:1(9Z)/O-18:0/22:4(7Z,10Z,13Z,16Z)); TG(16:1(9Z)/O-18:0/22:5(4Z,7Z,10Z,13Z,16Z)); TG(16:1(9Z)/O-18:0/18:3(9Z,12Z,15Z)); TG(16:1(9Z)/O-18:0/18:4(6Z,9Z,12Z,15Z)); TG(16:1(9Z)/O-18:0/20:4(8Z,11Z,14Z,17Z)); TG(16:1(9Z)/O-18:0/20:5(5Z,8Z,11Z,14Z,17Z)); TG(16:1(9Z)/O-18:0/22:5(7Z,10Z,13Z,16Z,19Z)); TG(16:1(9Z)/O-18:0/22:6(4Z,7Z,10Z,13Z,16Z,19Z)); TG(18:1(11Z)/14:0/20:1(11Z)); TG(18:1(11Z)/14:0/20:3(5Z,8Z,11Z)); TG(18:1(11Z)/14:0/22:1(13Z)); TG(18:1(11Z)/14:0/24:1(15Z)); TG(18:1(11Z)/14:0/18:3(6Z,9Z,12Z)); TG(18:1(11Z)/14:0/20:2n6); TG(18:1(11Z)/14:0/20:3n6); TG(18:1(11Z)/14:0/20:4(5Z,8Z,11Z,14Z)); TG(18:1(11Z)/14:0/22:2(13Z,16Z)); TG(18:1(11Z)/14:0/22:4(7Z,10Z,13Z,16Z)); TG(18:1(11Z)/14:0/22:5(4Z,7Z,10Z,13Z,16Z)); TG(18:1(11Z)/14:0/18:3(9Z,12Z,15Z)); TG(18:1(11Z)/14:0/18:4(6Z,9Z,12Z,15Z)); TG(18:1(11Z)/14:0/20:4(8Z,11Z,14Z,17Z)); TG(18:1(11Z)/14:0/20:5(5Z,8Z,11Z,14Z,17Z)); TG(18:1(11Z)/14:0/22:5(7Z,10Z,13Z,16Z,19Z)); TG(18:1(11Z)/14:0/22:6(4Z,7Z,10Z,13Z,16Z,19Z)); TG(18:1(11Z)/14:0/O-18:0); TG(18:1(11Z)/15:0/18:1(11Z)); TG(18:1(11Z)/15:0/18:1(9Z)); TG(18:1(11Z)/15:0/20:1(11Z)); TG(18:1(11Z)/15:0/20:3(5Z,8Z,11Z)); TG(18:1(11Z)/15:0/22:1(13Z)); TG(18:1(11Z)/15:0/24:1(15Z)); TG(18:1(11Z)/15:0/18:2(9Z,12Z)); TG(18:1(11Z)/15:0/18:3(6Z,9Z,12Z)); TG(18:1(11Z)/15:0/20:2n6); TG(18:1(11Z)/15:0/20:3n6); TG(18:1(11Z)/15:0/20:4(5Z,8Z,11Z,14Z)); TG(18:1(11Z)/15:0/22:2(13Z,16Z)); TG(18:1(11Z)/15:0/22:4(7Z,10Z,13Z,16Z)); TG(18:1(11Z)/15:0/22:5(4Z,7Z,10Z,13Z,16Z)); TG(18:1(11Z)/15:0/18:3(9Z,12Z,15Z)); TG(18:1(11Z)/15:0/18:4(6Z,9Z,12Z,15Z)); TG(18:1(11Z)/15:0/20:4(8Z,11Z,14Z,17Z)); TG(18:1(11Z)/15:0/20:5(5Z,8Z,11Z,14Z,17Z)); TG(18:1(11Z)/15:0/22:5(7Z,10Z,13Z,16Z,19Z)); TG(18:1(11Z)/15:0/22:6(4Z,7Z,10Z,13Z,16Z,19Z)); TG(18:1(11Z)/15:0/O-18:0); TG(18:1(11Z)/16:0/20:1(11Z)); TG(18:1(11Z)/16:0/20:3(5Z,8Z,11Z)); TG(18:1(11Z)/16:0/22:1(13Z)); TG(18:1(11Z)/16:0/24:1(15Z)); TG(18:1(11Z)/16:0/18:3(6Z,9Z,12Z)); TG(18:1(11Z)/16:0/20:2n6); TG(18:1(11Z)/16:0/20:3n6); TG(18:1(11Z)/16:0/22:2(13Z,16Z)); TG(18:1(11Z)/16:0/22:4(7Z,10Z,13Z,16Z)); TG(18:1(11Z)/16:0/22:5(4Z,7Z,10Z,13Z,16Z)); TG(18:1(11Z)/16:0/18:4(6Z,9Z,12Z,15Z)); TG(18:1(11Z)/16:0/20:4(8Z,11Z,14Z,17Z)); TG(18:1(11Z)/16:0/20:5(5Z,8Z,11Z,14Z,17Z)); TG(18:1(11Z)/16:0/22:5(7Z,10Z,13Z,16Z,19Z)); TG(18:1(11Z)/16:0/22:6(4Z,7Z,10Z,13Z,16Z,19Z)); TG(18:1(11Z)/16:0/O-18:0); TG(18:1(11Z)/18:0/20:1(11Z)); TG(18:1(11Z)/18:0/20:3(5Z,8Z,11Z)); TG(18:1(11Z)/18:0/22:1(13Z)); TG(18:1(11Z)/18:0/24:1(15Z)); TG(18:1(11Z)/18:0/18:3(6Z,9Z,12Z)); TG(18:1(11Z)/18:0/20:2n6); TG(18:1(11Z)/18:0/20:3n6); TG(18:1(11Z)/18:0/20:4(5Z,8Z,11Z,14Z)); TG(18:1(11Z)/18:0/22:2(13Z,16Z)); TG(18:1(11Z)/18:0/22:4(7Z,10Z,13Z,16Z)); TG(18:1(11Z)/18:0/22:5(4Z,7Z,10Z,13Z,16Z)); TG(18:1(11Z)/18:0/18:3(9Z,12Z,15Z)); TG(18:1(11Z)/18:0/18:4(6Z,9Z,12Z,15Z)); TG(18:1(11Z)/18:0/20:4(8Z,11Z,14Z,17Z)); TG(18:1(11Z)/18:0/20:5(5Z,8Z,11Z,14Z,17Z)); TG(18:1(11Z)/18:0/22:5(7Z,10Z,13Z,16Z,19Z)); TG(18:1(11Z)/18:0/22:6(4Z,7Z,10Z,13Z,16Z,19Z)); TG(18:1(11Z)/18:0/O-18:0); TG(18:1(11Z)/20:0/18:1(11Z)); TG(18:1(11Z)/20:0/18:1(9Z)); TG(18:1(11Z)/20:0/20:1(11Z)); TG(18:1(11Z)/20:0/20:3(5Z,8Z,11Z)); TG(18:1(11Z)/20:0/22:1(13Z)); TG(18:1(11Z)/20:0/24:1(15Z)); TG(18:1(11Z)/20:0/18:2(9Z,12Z)); TG(18:1(11Z)/20:0/18:3(6Z,9Z,12Z)); TG(18:1(11Z)/20:0/20:2n6); TG(18:1(11Z)/20:0/20:3n6); TG(18:1(11Z)/20:0/20:4(5Z,8Z,11Z,14Z)); TG(18:1(11Z)/20:0/22:2(13Z,16Z)); TG(18:1(11Z)/20:0/22:4(7Z,10Z,13Z,16Z)); TG(18:1(11Z)/20:0/22:5(4Z,7Z,10Z,13Z,16Z)); TG(18:1(11Z)/20:0/18:3(9Z,12Z,15Z)); TG(18:1(11Z)/20:0/18:4(6Z,9Z,12Z,15Z)); TG(18:1(11Z)/20:0/20:4(8Z,11Z,14Z,17Z)); TG(18:1(11Z)/20:0/20:5(5Z,8Z,11Z,14Z,17Z)); TG(18:1(11Z)/20:0/22:5(7Z,10Z,13Z,16Z,19Z)); TG(18:1(11Z)/20:0/22:6(4Z,7Z,10Z,13Z,16Z,19Z)); TG(18:1(11Z)/20:0/O-18:0); TG(18:1(11Z)/22:0/18:1(11Z)); TG(18:1(11Z)/22:0/18:1(9Z)); TG(18:1(11Z)/22:0/20:1(11Z)); TG(18:1(11Z)/22:0/20:3(5Z,8Z,11Z)); TG(18:1(11Z)/22:0/22:1(13Z)); TG(18:1(11Z)/22:0/24:1(15Z)); TG(18:1(11Z)/22:0/18:2(9Z,12Z)); TG(18:1(11Z)/22:0/18:3(6Z,9Z,12Z)); TG(18:1(11Z)/22:0/20:2n6); TG(18:1(11Z)/22:0/20:3n6); TG(18:1(11Z)/22:0/20:4(5Z,8Z,11Z,14Z)); TG(18:1(11Z)/22:0/22:2(13Z,16Z)); TG(18:1(11Z)/22:0/22:4(7Z,10Z,13Z,16Z)); TG(18:1(11Z)/22:0/22:5(4Z,7Z,10Z,13Z,16Z)); TG(18:1(11Z)/22:0/18:3(9Z,12Z,15Z)); TG(18:1(11Z)/22:0/18:4(6Z,9Z,12Z,15Z)); TG(18:1(11Z)/22:0/20:4(8Z,11Z,14Z,17Z)); TG(18:1(11Z)/22:0/20:5(5Z,8Z,11Z,14Z,17Z)); TG(18:1(11Z)/22:0/22:5(7Z,10Z,13Z,16Z,19Z)); TG(18:1(11Z)/22:0/22:6(4Z,7Z,10Z,13Z,16Z,19Z)); TG(18:1(11Z)/22:0/O-18:0); TG(18:1(11Z)/24:0/18:1(11Z)); TG(18:1(11Z)/24:0/18:1(9Z)); TG(18:1(11Z)/24:0/20:1(11Z)); TG(18:1(11Z)/24:0/20:3(5Z,8Z,11Z)); TG(18:1(11Z)/24:0/22:1(13Z)); TG(18:1(11Z)/24:0/24:1(15Z)); TG(18:1(11Z)/24:0/18:2(9Z,12Z)); TG(18:1(11Z)/24:0/18:3(6Z,9Z,12Z)); TG(18:1(11Z)/24:0/20:2n6); TG(18:1(11Z)/24:0/20:3n6); TG(18:1(11Z)/24:0/20:4(5Z,8Z,11Z,14Z)); TG(18:1(11Z)/24:0/22:2(13Z,16Z)); TG(18:1(11Z)/24:0/22:4(7Z,10Z,13Z,16Z)); TG(18:1(11Z)/24:0/22:5(4Z,7Z,10Z,13Z,16Z)); TG(18:1(11Z)/24:0/18:3(9Z,12Z,15Z)); TG(18:1(11Z)/24:0/18:4(6Z,9Z,12Z,15Z)); TG(18:1(11Z)/24:0/20:4(8Z,11Z,14Z,17Z)); TG(18:1(11Z)/24:0/20:5(5Z,8Z,11Z,14Z,17Z)); TG(18:1(11Z)/24:0/22:5(7Z,10Z,13Z,16Z,19Z)); TG(18:1(11Z)/24:0/22:6(4Z,7Z,10Z,13Z,16Z,19Z)); TG(18:1(11Z)/24:0/O-18:0); TG(18:1(11Z)/14:1(9Z)/18:1(11Z)); TG(18:1(11Z)/14:1(9Z)/18:1(9Z)); TG(18:1(11Z)/14:1(9Z)/20:1(11Z)); TG(18:1(11Z)/14:1(9Z)/20:3(5Z,8Z,11Z)); TG(18:1(11Z)/14:1(9Z)/22:1(13Z)); TG(18:1(11Z)/14:1(9Z)/24:1(15Z)); TG(18:1(11Z)/14:1(9Z)/18:2(9Z,12Z)); TG(18:1(11Z)/14:1(9Z)/18:3(6Z,9Z,12Z)); TG(18:1(11Z)/14:1(9Z)/20:2n6); TG(18:1(11Z)/14:1(9Z)/20:3n6); TG(18:1(11Z)/14:1(9Z)/20:4(5Z,8Z,11Z,14Z)); TG(18:1(11Z)/14:1(9Z)/22:2(13Z,16Z)); TG(18:1(11Z)/14:1(9Z)/22:4(7Z,10Z,13Z,16Z)); TG(18:1(11Z)/14:1(9Z)/22:5(4Z,7Z,10Z,13Z,16Z)); TG(18:1(11Z)/14:1(9Z)/18:3(9Z,12Z,15Z)); TG(18:1(11Z)/14:1(9Z)/18:4(6Z,9Z,12Z,15Z)); TG(18:1(11Z)/14:1(9Z)/20:4(8Z,11Z,14Z,17Z)); TG(18:1(11Z)/14:1(9Z)/20:5(5Z,8Z,11Z,14Z,17Z)); TG(18:1(11Z)/14:1(9Z)/22:5(7Z,10Z,13Z,16Z,19Z)); TG(18:1(11Z)/14:1(9Z)/22:6(4Z,7Z,10Z,13Z,16Z,19Z)); TG(18:1(11Z)/14:1(9Z)/O-18:0); TG(18:1(11Z)/16:1(9Z)/20:1(11Z)); TG(18:1(11Z)/16:1(9Z)/20:3(5Z,8Z,11Z)); TG(18:1(11Z)/16:1(9Z)/22:1(13Z)); TG(18:1(11Z)/16:1(9Z)/24:1(15Z)); TG(18:1(11Z)/16:1(9Z)/18:3(6Z,9Z,12Z)); TG(18:1(11Z)/16:1(9Z)/20:2n6); TG(18:1(11Z)/16:1(9Z)/20:3n6); TG(18:1(11Z)/16:1(9Z)/20:4(5Z,8Z,11Z,14Z)); TG(18:1(11Z)/16:1(9Z)/22:2(13Z,16Z)); TG(18:1(11Z)/16:1(9Z)/22:4(7Z,10Z,13Z,16Z)); TG(18:1(11Z)/16:1(9Z)/22:5(4Z,7Z,10Z,13Z,16Z)); TG(18:1(11Z)/16:1(9Z)/18:3(9Z,12Z,15Z)); TG(18:1(11Z)/16:1(9Z)/18:4(6Z,9Z,12Z,15Z)); TG(18:1(11Z)/16:1(9Z)/20:4(8Z,11Z,14Z,17Z)); TG(18:1(11Z)/16:1(9Z)/20:5(5Z,8Z,11Z,14Z,17Z)); TG(18:1(11Z)/16:1(9Z)/22:5(7Z,10Z,13Z,16Z,19Z)); TG(18:1(11Z)/16:1(9Z)/22:6(4Z,7Z,10Z,13Z,16Z,19Z)); TG(18:1(11Z)/16:1(9Z)/O-18:0); TG(18:1(11Z)/18:1(11Z)/18:1(11Z)); TG(18:1(11Z)/18:1(11Z)/18:1(9Z)); TG(18:1(11Z)/18:1(11Z)/20:1(11Z)); TG(18:1(11Z)/18:1(11Z)/20:3(5Z,8Z,11Z)); TG(18:1(11Z)/18:1(11Z)/22:1(13Z)); TG(18:1(11Z)/18:1(11Z)/24:1(15Z)); TG(18:1(11Z)/18:1(11Z)/18:2(9Z,12Z)); TG(18:1(11Z)/18:1(11Z)/18:3(6Z,9Z,12Z)); TG(18:1(11Z)/18:1(11Z)/20:2n6); TG(18:1(11Z)/18:1(11Z)/20:3n6); TG(18:1(11Z)/18:1(11Z)/20:4(5Z,8Z,11Z,14Z)); TG(18:1(11Z)/18:1(11Z)/22:2(13Z,16Z)); TG(18:1(11Z)/18:1(11Z)/22:4(7Z,10Z,13Z,16Z)); TG(18:1(11Z)/18:1(11Z)/22:5(4Z,7Z,10Z,13Z,16Z)); TG(18:1(11Z)/18:1(11Z)/18:3(9Z,12Z,15Z)); TG(18:1(11Z)/18:1(11Z)/18:4(6Z,9Z,12Z,15Z)); TG(18:1(11Z)/18:1(11Z)/20:4(8Z,11Z,14Z,17Z)); TG(18:1(11Z)/18:1(11Z)/20:5(5Z,8Z,11Z,14Z,17Z)); TG(18:1(11Z)/18:1(11Z)/22:5(7Z,10Z,13Z,16Z,19Z)); TG(18:1(11Z)/18:1(11Z)/22:6(4Z,7Z,10Z,13Z,16Z,19Z)); TG(18:1(11Z)/18:1(11Z)/O-18:0); TG(18:1(11Z)/18:1(9Z)/18:1(11Z)); TG(18:1(11Z)/18:1(9Z)/18:1(9Z)); TG(18:1(11Z)/18:1(9Z)/20:1(11Z)); TG(18:1(11Z)/18:1(9Z)/20:3(5Z,8Z,11Z)); TG(18:1(11Z)/18:1(9Z)/22:1(13Z)); TG(18:1(11Z)/18:1(9Z)/24:1(15Z)); TG(18:1(11Z)/18:1(9Z)/18:2(9Z,12Z)); TG(18:1(11Z)/18:1(9Z)/18:3(6Z,9Z,12Z)); TG(18:1(11Z)/18:1(9Z)/20:2n6); TG(18:1(11Z)/18:1(9Z)/20:3n6); TG(18:1(11Z)/18:1(9Z)/20:4(5Z,8Z,11Z,14Z)); TG(18:1(11Z)/18:1(9Z)/22:2(13Z,16Z)); TG(18:1(11Z)/18:1(9Z)/22:4(7Z,10Z,13Z,16Z)); TG(18:1(11Z)/18:1(9Z)/22:5(4Z,7Z,10Z,13Z,16Z)); TG(18:1(11Z)/18:1(9Z)/18:3(9Z,12Z,15Z)); TG(18:1(11Z)/18:1(9Z)/18:4(6Z,9Z,12Z,15Z)); TG(18:1(11Z)/18:1(9Z)/20:4(8Z,11Z,14Z,17Z)); TG(18:1(11Z)/18:1(9Z)/20:5(5Z,8Z,11Z,14Z,17Z)); TG(18:1(11Z)/18:1(9Z)/22:5(7Z,10Z,13Z,16Z,19Z)); TG(18:1(11Z)/18:1(9Z)/22:6(4Z,7Z,10Z,13Z,16Z,19Z)); TG(18:1(11Z)/18:1(9Z)/O-18:0); TG(18:1(11Z)/20:1(11Z)/18:1(11Z)); TG(18:1(11Z)/20:1(11Z)/18:1(9Z)); TG(18:1(11Z)/20:1(11Z)/20:1(11Z)); TG(18:1(11Z)/20:1(11Z)/20:3(5Z,8Z,11Z)); TG(18:1(11Z)/20:1(11Z)/22:1(13Z)); TG(18:1(11Z)/20:1(11Z)/24:1(15Z)); TG(18:1(11Z)/20:1(11Z)/18:2(9Z,12Z)); TG(18:1(11Z)/20:1(11Z)/18:3(6Z,9Z,12Z)); TG(18:1(11Z)/20:1(11Z)/20:2n6); TG(18:1(11Z)/20:1(11Z)/20:3n6); TG(18:1(11Z)/20:1(11Z)/20:4(5Z,8Z,11Z,14Z)); TG(18:1(11Z)/20:1(11Z)/22:2(13Z,16Z)); TG(18:1(11Z)/20:1(11Z)/22:4(7Z,10Z,13Z,16Z)); TG(18:1(11Z)/20:1(11Z)/22:5(4Z,7Z,10Z,13Z,16Z)); TG(18:1(11Z)/20:1(11Z)/18:3(9Z,12Z,15Z)); TG(18:1(11Z)/20:1(11Z)/18:4(6Z,9Z,12Z,15Z)); TG(18:1(11Z)/20:1(11Z)/20:4(8Z,11Z,14Z,17Z)); TG(18:1(11Z)/20:1(11Z)/20:5(5Z,8Z,11Z,14Z,17Z)); TG(18:1(11Z)/20:1(11Z)/22:5(7Z,10Z,13Z,16Z,19Z)); TG(18:1(11Z)/20:1(11Z)/22:6(4Z,7Z,10Z,13Z,16Z,19Z)); TG(18:1(11Z)/20:1(11Z)/O-18:0); TG(18:1(11Z)/20:3(5Z,8Z,11Z)/18:1(11Z)); TG(18:1(11Z)/20:3(5Z,8Z,11Z)/18:1(9Z)); TG(18:1(11Z)/20:3(5Z,8Z,11Z)/20:1(11Z)); TG(18:1(11Z)/20:3(5Z,8Z,11Z)/20:3(5Z,8Z,11Z)); TG(18:1(11Z)/20:3(5Z,8Z,11Z)/22:1(13Z)); TG(18:1(11Z)/20:3(5Z,8Z,11Z)/24:1(15Z)); TG(18:1(11Z)/20:3(5Z,8Z,11Z)/18:2(9Z,12Z)); TG(18:1(11Z)/20:3(5Z,8Z,11Z)/18:3(6Z,9Z,12Z)); TG(18:1(11Z)/20:3(5Z,8Z,11Z)/20:2n6); TG(18:1(11Z)/20:3(5Z,8Z,11Z)/20:3n6); TG(18:1(11Z)/20:3(5Z,8Z,11Z)/20:4(5Z,8Z,11Z,14Z)); TG(18:1(11Z)/20:3(5Z,8Z,11Z)/22:2(13Z,16Z)); TG(18:1(11Z)/20:3(5Z,8Z,11Z)/22:4(7Z,10Z,13Z,16Z)); TG(18:1(11Z)/20:3(5Z,8Z,11Z)/22:5(4Z,7Z,10Z,13Z,16Z)); TG(18:1(11Z)/20:3(5Z,8Z,11Z)/18:3(9Z,12Z,15Z)); TG(18:1(11Z)/20:3(5Z,8Z,11Z)/18:4(6Z,9Z,12Z,15Z)); TG(18:1(11Z)/20:3(5Z,8Z,11Z)/20:4(8Z,11Z,14Z,17Z)); TG(18:1(11Z)/20:3(5Z,8Z,11Z)/20:5(5Z,8Z,11Z,14Z,17Z)); TG(18:1(11Z)/20:3(5Z,8Z,11Z)/22:5(7Z,10Z,13Z,16Z,19Z)); TG(18:1(11Z)/20:3(5Z,8Z,11Z)/22:6(4Z,7Z,10Z,13Z,16Z,19Z)); TG(18:1(11Z)/20:3(5Z,8Z,11Z)/O-18:0); TG(18:1(11Z)/22:1(13Z)/18:1(11Z)); TG(18:1(11Z)/22:1(13Z)/18:1(9Z)); TG(18:1(11Z)/22:1(13Z)/20:1(11Z)); TG(18:1(11Z)/22:1(13Z)/20:3(5Z,8Z,11Z)); TG(18:1(11Z)/22:1(13Z)/22:1(13Z)); TG(18:1(11Z)/22:1(13Z)/24:1(15Z)); TG(18:1(11Z)/22:1(13Z)/18:2(9Z,12Z)); TG(18:1(11Z)/22:1(13Z)/18:3(6Z,9Z,12Z)); TG(18:1(11Z)/22:1(13Z)/20:2n6); TG(18:1(11Z)/22:1(13Z)/20:3n6); TG(18:1(11Z)/22:1(13Z)/20:4(5Z,8Z,11Z,14Z)); TG(18:1(11Z)/22:1(13Z)/22:2(13Z,16Z)); TG(18:1(11Z)/22:1(13Z)/22:4(7Z,10Z,13Z,16Z)); TG(18:1(11Z)/22:1(13Z)/22:5(4Z,7Z,10Z,13Z,16Z)); TG(18:1(11Z)/22:1(13Z)/18:3(9Z,12Z,15Z)); TG(18:1(11Z)/22:1(13Z)/18:4(6Z,9Z,12Z,15Z)); TG(18:1(11Z)/22:1(13Z)/20:4(8Z,11Z,14Z,17Z)); TG(18:1(11Z)/22:1(13Z)/20:5(5Z,8Z,11Z,14Z,17Z)); TG(18:1(11Z)/22:1(13Z)/22:5(7Z,10Z,13Z,16Z,19Z)); TG(18:1(11Z)/22:1(13Z)/22:6(4Z,7Z,10Z,13Z,16Z,19Z)); TG(18:1(11Z)/22:1(13Z)/O-18:0); TG(18:1(11Z)/24:1(15Z)/18:1(11Z)); TG(18:1(11Z)/24:1(15Z)/18:1(9Z)); TG(18:1(11Z)/24:1(15Z)/20:1(11Z)); TG(18:1(11Z)/24:1(15Z)/20:3(5Z,8Z,11Z)); TG(18:1(11Z)/24:1(15Z)/22:1(13Z)); TG(18:1(11Z)/24:1(15Z)/24:1(15Z)); TG(18:1(11Z)/24:1(15Z)/18:2(9Z,12Z)); TG(18:1(11Z)/24:1(15Z)/18:3(6Z,9Z,12Z)); TG(18:1(11Z)/24:1(15Z)/20:2n6); TG(18:1(11Z)/24:1(15Z)/20:3n6); TG(18:1(11Z)/24:1(15Z)/20:4(5Z,8Z,11Z,14Z)); TG(18:1(11Z)/24:1(15Z)/22:2(13Z,16Z)); TG(18:1(11Z)/24:1(15Z)/22:4(7Z,10Z,13Z,16Z)); TG(18:1(11Z)/24:1(15Z)/22:5(4Z,7Z,10Z,13Z,16Z)); TG(18:1(11Z)/24:1(15Z)/18:3(9Z,12Z,15Z)); TG(18:1(11Z)/24:1(15Z)/18:4(6Z,9Z,12Z,15Z)); TG(18:1(11Z)/24:1(15Z)/20:4(8Z,11Z,14Z,17Z)); TG(18:1(11Z)/24:1(15Z)/20:5(5Z,8Z,11Z,14Z,17Z)); TG(18:1(11Z)/24:1(15Z)/22:5(7Z,10Z,13Z,16Z,19Z)); TG(18:1(11Z)/24:1(15Z)/22:6(4Z,7Z,10Z,13Z,16Z,19Z)); TG(18:1(11Z)/24:1(15Z)/O-18:0); TG(18:1(11Z)/18:2(9Z,12Z)/18:1(11Z)); TG(18:1(11Z)/18:2(9Z,12Z)/18:1(9Z)); TG(18:1(11Z)/18:2(9Z,12Z)/20:1(11Z))